One subsystem of SRR9206081.asm1 (Gibbons-Lab/2021_microbiome_course_data), a genome-scale metabolic model of an organism or community that the file does not name: 3 reactions and 3 genes.
The model file names no subsystems; reactions are grouped by the subsystem or pathway that their identifiers have in BiGG, VMH, KEGG or MetaCyc, so a group may be only a fragment of its pathway.

reaction | equation | compartment | EC | gene rule | PMID
Alpha-N-arabinofuranosidase | Alpha-L-Arabinan (3 subunits) + 2 H2O -> 3 L-Arabinose | extracellular space | - | k141_58_66 | -
Arabinose reductase | L-Arabinose + H+ + NADPH -> L Arabinitol + NADP+ | cytosol | 1.1.1.2, 1.1.1.21 | k141_57_128 | -
D-ribulokinase (D-ribulose) | ATP + D-Ribulose -> ADP + H+ + D-Ribulose 5-phosphate | cytosol | 2.7.1.16, 2.7.1.47 | k141_2_18 | -

Subsystem: Pentose and glucuronate interconversions